Cardiolipin Biosynthesis CL(22:5(7Z,10Z,13Z,16Z,19Z)/18:1(9Z)/16:0/18:2(9Z,12Z)) (SMP0241428)

Organism: Homo sapiens
Category: Metabolite Pathway / Metabolic

Reactions among these elements
1. Dihydroxyacetone phosphate + NADH => Glycerol 3-phosphate + NAD; catalyst: Glycerol-3-phosphate dehydrogenase [NAD(+)], cytoplasmic (GPD1)
2. Clupanodonoyl-CoA + Glycerol 3-phosphate => Coenzyme A + LysoPA(22:5(7Z,10Z,13Z,16Z,19Z)/0:0); catalyst: Glycerol-3-phosphate acyltransferase (GPAM)
3. LysoPA(22:5(7Z,10Z,13Z,16Z,19Z)/0:0) + Oleoyl-CoA => PA(22:5(7Z,10Z,13Z,16Z,19Z)/18:1(9Z)) + Coenzyme A; catalyst: 1-Acyl-sn-glycerol-3-phosphate acyltransferase epsilon (AGPAT5)
4. Cytidine triphosphate + PA(22:5(7Z,10Z,13Z,16Z,19Z)/18:1(9Z)) => Pyrophosphate + CDP-DG(22:5(7Z,10Z,13Z,16Z,19Z)/18:1(9Z)); catalyst: Phosphatidate cytidylyltransferase 2 (CDS2)
5. CDP-DG(22:5(7Z,10Z,13Z,16Z,19Z)/18:1(9Z)) + Glycerol 3-phosphate => PGP(22:5(7Z,10Z,13Z,16Z,19Z)/18:1(9Z)) + Cytidine monophosphate; catalyst: CDP-diacylglycerol--glycerol-3-phosphate 3-phosphatidyltransferase, mitochondrial (PGS1)

Proteins
Glycerol-3-phosphate dehydrogenase [NAD(+)], cytoplasmic (GPD1, P21695); 1-Acyl-sn-glycerol-3-phosphate acyltransferase epsilon (AGPAT5, Q9NUQ2); Phosphatidate cytidylyltransferase 2 (CDS2, O95674); CDP-diacylglycerol--glycerol-3-phosphate 3-phosphatidyltransferase, mitochondrial (PGS1, Q32NB8); Phosphatidylglycerophosphatase and protein-tyrosine phosphatase 1 (PTPMT1, Q8WUK0); Cardiolipin synthase (CRLS1, Q9UJA2); Glycerol-3-phosphate acyltransferase

Genes in the diagram
GPAM

Metabolites
CDP-DG(16:0/18:2(9Z,12Z)); CDP-DG(22:5(7Z,10Z,13Z,16Z,19Z)/18:1(9Z)); Clupanodonoyl-CoA; Coenzyme A; Cytidine monophosphate; Cytidine triphosphate; Dihydroxyacetone phosphate; Glycerol 3-phosphate; Hydrogen Ion; LysoPA(22:5(7Z,10Z,13Z,16Z,19Z)/0:0); NAD; NADH; Oleoyl-CoA; PA(22:5(7Z,10Z,13Z,16Z,19Z)/18:1(9Z)); PG(16:0/16:0); PGP(22:5(7Z,10Z,13Z,16Z,19Z)/18:1(9Z)); Phosphate; Pyrophosphate; Water

Summary
Cardiolipin (CL) is an important component of the inner mitochondrial membrane where it constitutes about 20% of the total lipid composition. It is essential for the optimal function of numerous enzymes that are involved in mitochondrial energy metabolism (Wikipedia). Cardiolipin biosynthesis occurs mainly in the mitochondria, but there also exists an alternative synthesis route for CDP-diacylglycerol that takes place in the endoplasmic reticulum. This second route may supplement this pathway. All membrane-localized enzymes are coloured dark green in the image. First, dihydroxyacetone phosphate (or glycerone phosphate) from glycolysis is used by the cytosolic enzyme glycerol-3-phosphate dehydrogenase [NAD(+)] to synthesize sn-glycerol 3-phosphate. Second, the mitochondrial outer membrane enzyme glycerol-3-phosphate acyltransferase esterifies an acyl-group to the sn-1 position of sn-glycerol 3-phosphate to form 1-acyl-sn-glycerol 3-phosphate (lysophosphatidic acid or LPA). Third, the enzyme 1-acyl-sn-glycerol-3-phosphate acyltransferase converts LPA into phosphatidic acid (PA or 1,2-diacyl-sn-glycerol 3-phosphate) by esterifying an acyl-group to the sn-2 position of the glycerol backbone. PA is then transferred to the inner mitochondrial membrane to continue cardiolipin synthesis. Fourth, magnesium-dependent phosphatidate cytidylyltransferase catalyzes the conversion of PA into CDP-diacylglycerol. Fifth, CDP-diacylglycerol--glycerol-3-phosphate 3-phosphatidyltransferase synthesizes phosphatidylglycerophosphate (PGP). Sixth, phosphatidylglycerophosphatase and protein-tyrosine phosphatase dephosphorylates PGP to form phosphatidylglycerol (PG). Last, cardiolipin synthase catalyzes the synthesis of cardiolipin by transferring a phosphatidyl group from a second CDP-diacylglycerol to PG. It requires a divalent metal cation cofactor.

References
PMID 16678169, PMID 21173190, PMID 22409430, PMID 16460752, PMID 24549054, PMID 7772607, PMID 14702039, PMID 17974005